Nucleotides in Mus musculus
Subsystem of all_models_refined (auz107/DS_Lab), a genome-scale metabolic model of Mus musculus. It holds 164 reactions and 102 genes.

reaction | equation | compartment | EC | gene rule | PMID
Adenylate kinase | AMP C10H12N5O7P + ATP C10H12N5O13P3 ⇌ 2 ADP C10H12N5O10P2 | cytosol | 2.7.4.3 | (Ak7) or (Ak1) or (Ak5) or (Ak5) | -
Adentylate kinase (GTP) | AMP C10H12N5O7P + GTP C10H12N5O14P3 ⇌ ADP C10H12N5O10P2 + GDP C10H12N5O11P2 | cytosol | 2.7.4.10, 2.7.4.4 | (Ak5) or (Ak5) | -
Adentylate kinase  GTP | AMP C10H12N5O7P + GTP C10H12N5O14P3 ⇌ ADP C10H12N5O10P2 + GDP C10H12N5O11P2 | mitochondrion | 2.7.4.10, 2.7.4.4 | Ak3 | -
Adenylate cyclase | ATP C10H12N5O13P3 → CAMP C10H11N5O6P + Diphosphate | cytosol | 4.6.1.1 | (Adcy6) or (Adcy10) or (Adcy3) or (Adcy6) or (Adcy8) or (Adcy2) or (Adcy7) or (Adcy1) or (Adcy4) or (Adcy9) or (Adcy5) | -
3',5'-cyclic-nucleotide phosphodiesterase | CAMP C10H11N5O6P + H2O → AMP C10H12N5O7P + H+ | cytosol | 3.1.4.17, 3.1.4.53 | (Pde3a) or (Pde4b) or (Pde8a) or (Pde1b) or (Pde7a) or (Pde4c) or (Pde7a) or (Pde1c) or (Pde4d) or (Pde1a) or (Pde3b) or (Pde8b) or (Pde10a) or (Pde8a) or (Pde3b) or or (Pde2a) or (Pde1a) or (Pde8a) or (Pde11a) or (Pde7b) or (Pde8a) or (Pde8a) | -
Adenosine kinase | Adenosine + ATP C10H12N5O13P3 → ADP C10H12N5O10P2 + AMP C10H12N5O7P + H+ | cytosol | 2.7.1.20, 2.7.1.74 | (Adk) or (Adk) | -
Adenosine kinase, mitochondria | Adenosine + ATP C10H12N5O13P3 → ADP C10H12N5O10P2 + AMP C10H12N5O7P + H+ | mitochondrion | 2.7.1.20, 2.7.1.74 | - | -
ADPglucose diphosphatase | ADPglucose C16H23N5O15P2 + H2O → AMP C10H12N5O7P + D-Glucose 1-phosphate + 2 H+ | cytosol | 3.6.1.13, 3.6.1.21, 3.6.1.9 | Nudt5 | -
ADPmannose diphosphatase | Adenosine-5'-Diphosphate-D-Mannose + H2O → AMP C10H12N5O7P + 2 H+ + D-Mannose 1-phosphate | cytosol | 3.6.1.21 | Nudt5 | -
ADPribose diphosphatase | ADPribose C15H21N5O14P2 + H2O → AMP C10H12N5O7P + 2 H+ + Alpha-D-Ribose 5-phosphate | cytosol | 3.6.1.13 | Nudt5 | -
ADPribose diphosphatase (mitochondrial) | ADPribose C15H21N5O14P2 + H2O → AMP C10H12N5O7P + 2 H+ + Alpha-D-Ribose 5-phosphate | mitochondrion | 3.6.1.13 | (Nudt9) or (Nudt9) or (Nudt9) | -
Adenosine monophosphate deaminase | AMP C10H12N5O7P + H+ + H2O → IMP C10H11N4O8P + Ammonium | cytosol | 3.5.4.17, 3.5.4.6 | (Ampd2) or (Ampd1) or (Ampd2) or (Ampd3) or (Ampd2) | -
Adenylosuccinate synthase | L-Aspartate + GTP C10H12N5O14P3 + IMP C10H11N4O8P → N6-(1,2-Dicarboxyethyl)-AMP + GDP C10H12N5O11P2 + 2 H+ + Phosphate | cytosol | 6.3.4.4 | (Adss2) or (Adss1) or (Adss1) | -
ADSL1 | N6-(1,2-Dicarboxyethyl)-AMP → AMP C10H12N5O7P + Fumarate | cytosol | - | (Adsl) or (Adsl) | -
IMP dehydrogenase | H2O + IMP C10H11N4O8P + NAD+ → H+ + NADH + Xanthosine 5'-phosphate | cytosol | 1.1.1.205 | (Impdh1) or (Impdh2) or (Impdh1) | -
GMP synthase | ATP C10H12N5O13P3 + L-Glutamine + H2O + Xanthosine 5'-phosphate → AMP C10H12N5O7P + L-Glutamate + GMP C10H12N5O8P + 2 H+ + Diphosphate | cytosol | 6.3.5.2 | Gmps | -
Guanylate kinase (GMP:ATP) | ATP C10H12N5O13P3 + GMP C10H12N5O8P ⇌ ADP C10H12N5O10P2 + GDP C10H12N5O11P2 | cytosol | 2.7.4.8 | Guk1 | -
GMP reductase | GMP C10H12N5O8P + 2 H+ + NADPH → IMP C10H11N4O8P + NADP+ + Ammonium | cytosol | 1.7.1.7 | (Gmpr) or (Gmpr2) or (Gmpr2) or (Gmpr2) | -
5'-nucleotidase (GMP) | GMP C10H12N5O8P + H2O → Guanosine + Phosphate | cytosol | 3.1.3.5 | Nt5c2 | -
5'-nucleotidase (XMP) | H2O + Xanthosine 5'-phosphate → Phosphate + Xanthosine | cytosol | 3.1.3.5 | Nt5c2 | -
Purine-nucleoside phosphorylase (Xanthosine) | Phosphate + Xanthosine ⇌ Alpha-D-Ribose 1-phosphate + Xanthine | cytosol | 2.4.2.-, 2.4.2.1 | Pnp2 | -
Purine-nucleoside phosphorylase (Adenosine) | Adenosine + Phosphate ⇌ Adenine + Alpha-D-Ribose 1-phosphate | cytosol | 2.4.2.1 | Pnp2 | -
Ap4A hydrolase, asymmetrically | P1,P4-Bis(5'-adenosyl) tetraphosphate + H2O → AMP C10H12N5O7P + ATP C10H12N5O13P3 + 2 H+ | cytosol | 3.6.1.17, 3.6.1.61 | (Nudt2) or (Nudt2) or (Nudt2) | -
ATP diphosphohydrolase | ATP C10H12N5O13P3 + 2 H2O → AMP C10H12N5O7P + 2 H+ + 2 Phosphate | extracellular space | 3.6.1.5 | (Entpd2) or (Entpd2) or (Entpd1) or (Entpd3) or (Entpd6) or (Entpd5) | -
ATP diphosphohydrolase | ADP C10H12N5O10P2 + H2O → AMP C10H12N5O7P + H+ + Phosphate | extracellular space | 3.1.3, 3.1.3.2, 3.6.1.15 | (Entpd2) or (Entpd2) or (Entpd1) or (Entpd3) or (Entpd6) or (Entpd5) | -
3',5'-bisphosphate nucleotidase | H2O + Adenosine 3',5'-bisphosphate → AMP C10H12N5O7P + Phosphate | cytosol | 3.1.3.7, 3.1.3.97 | Bpnt1 | -
ATP:cytidine 5'-phosphotransferase | ATP C10H12N5O13P3 + Cytidine → ADP C10H12N5O10P2 + CMP C9H12N3O8P + H+ | cytosol | 2.7.1.213, 2.7.1.48 | (Uck2) or (Uck1) | -
Cytidylate kinase (CMP) | ATP C10H12N5O13P3 + CMP C9H12N3O8P ⇌ ADP C10H12N5O10P2 + CDP C9H12N3O11P2 | cytosol | 2.7.4.14, 2.7.4.25 | Cmpk1 | -
Cytidylate kinase (CMP,dGTP) | CMP C9H12N3O8P + DGTP C10H12N5O13P3 ⇌ CDP C9H12N3O11P2 + DGDP C10H12N5O10P2 | cytosol | - | Cmpk1 | -
Cytidylate kinase (CMP)(GTP) | CMP C9H12N3O8P + GTP C10H12N5O14P3 ⇌ CDP C9H12N3O11P2 + GDP C10H12N5O11P2 | cytosol | - | (Ak5) or (Ak5) | -
CYTK5 | CTP C9H12N3O14P3 + DCMP C9H12N3O7P ⇌ CDP C9H12N3O11P2 + DCDP C9H12N3O10P2 | cytosol | - | Cmpk1 | -
CYTK6 | CMP C9H12N3O8P + CTP C9H12N3O14P3 ⇌ 2 CDP C9H12N3O11P2 | cytosol | - | Cmpk1 | -
Cytidylate kinase (CMP,UTP) | CMP C9H12N3O8P + UTP C9H11N2O15P3 ⇌ CDP C9H12N3O11P2 + UDP C9H11N2O12P2 | cytosol | - | Cmpk1 | -
Cytidylate kinase (CMP,dATP) | CMP C9H12N3O8P + DATP C10H12N5O12P3 ⇌ CDP C9H12N3O11P2 + DADP C10H12N5O9P2 | cytosol | - | Cmpk1 | -
Cytidylate kinase (CMP,dCTP) | CMP C9H12N3O8P + DCTP C9H12N3O13P3 ⇌ CDP C9H12N3O11P2 + DCDP C9H12N3O10P2 | cytosol | - | Cmpk1 | -
Nucleoside-diphosphate kinase (ATP:CDP) | ATP C10H12N5O13P3 + CDP C9H12N3O11P2 ⇌ ADP C10H12N5O10P2 + CTP C9H12N3O14P3 | cytosol | 2.7.4.6 | (Nme3) or (Nme7) or (Nme2 and Nme1) or (Nme7) or (Nme6) or (Nme2 and Nme1) | -
UMP kinase (CTP) | CTP C9H12N3O14P3 + UMP C9H11N2O9P ⇌ CDP C9H12N3O11P2 + UDP C9H11N2O12P2 | cytosol | - | Cmpk1 | -
Ribonucleoside-diphosphate reductase (CDP) | CDP C9H12N3O11P2 + Reduced thioredoxin → DCDP C9H12N3O10P2 + H2O + Oxidized thioredoxin | cytosol | 1.17.4.1 | Rrm1 and Rrm2 | -
Cytidylate kinase (dCMP,dGTP) | DCMP C9H12N3O7P + DGTP C10H12N5O13P3 ⇌ DCDP C9H12N3O10P2 + DGDP C10H12N5O10P2 | cytosol | - | Cmpk1 | -
Cytidylate kinase (dCMP,dCTP) | DCMP C9H12N3O7P + DCTP C9H12N3O13P3 ⇌ 2 DCDP C9H12N3O10P2 | cytosol | - | Cmpk1 | -
Cytidylate kinase (dCMP,dATP) | DATP C10H12N5O12P3 + DCMP C9H12N3O7P ⇌ DADP C10H12N5O9P2 + DCDP C9H12N3O10P2 | cytosol | - | Cmpk1 | -
Adenylate kinase (d form) | DAMP C10H12N5O6P + DATP C10H12N5O12P3 ⇌ 2 DADP C10H12N5O9P2 | cytosol | - | (Ak5) or (Ak5) | -
Nucleoside-diphosphate kinase (ATP:dADP) | ATP C10H12N5O13P3 + DADP C10H12N5O9P2 ⇌ ADP C10H12N5O10P2 + DATP C10H12N5O12P3 | cytosol | 2.7.4.6 | (Nme3) or (Nme2 and Nme1) or (Nme6) or (Nme7) or (Nme7) or (Nme2 and Nme1) | -
UMP kinase (dATP) | DATP C10H12N5O12P3 + UMP C9H11N2O9P ⇌ DADP C10H12N5O9P2 + UDP C9H11N2O12P2 | cytosol | - | Cmpk1 | -
Cytidylate kinase (dCMP,UTP) | DCMP C9H12N3O7P + UTP C9H11N2O15P3 ⇌ DCDP C9H12N3O10P2 + UDP C9H11N2O12P2 | cytosol | - | Cmpk1 | -
Cytidylate kinase (dCMP) | ATP C10H12N5O13P3 + DCMP C9H12N3O7P ⇌ ADP C10H12N5O10P2 + DCDP C9H12N3O10P2 | cytosol | 2.7.4.13, 2.7.4.14, 2.7.4.25 | Cmpk1 | -
Cytidylate kinase (dCMP)(GTP) | DCMP C9H12N3O7P + GTP C10H12N5O14P3 ⇌ DCDP C9H12N3O10P2 + GDP C10H12N5O11P2 | cytosol | - | (Ak5) or (Ak5) | -
Nucleoside-diphosphatase (dCDP) | DCDP C9H12N3O10P2 + H2O → DCMP C9H12N3O7P + H+ + Phosphate | cytosol | 3.6.1.12, 3.6.1.6 | - | -
Nucleoside-diphosphate kinase (ATP:dCDP) | ATP C10H12N5O13P3 + DCDP C9H12N3O10P2 ⇌ ADP C10H12N5O10P2 + DCTP C9H12N3O13P3 | cytosol | 2.7.4.6 | (Nme3) or (Nme2 and Nme1) or (Nme6) or (Nme7) or (Nme7) or (Nme2 and Nme1) | -
UMP kinase (dCTP) | DCTP C9H12N3O13P3 + UMP C9H11N2O9P ⇌ DCDP C9H12N3O10P2 + UDP C9H11N2O12P2 | cytosol | - | Cmpk1 | -
Nucleoside-diphosphate kinase (ATP:UDP) | ATP C10H12N5O13P3 + UDP C9H11N2O12P2 ⇌ ADP C10H12N5O10P2 + UTP C9H11N2O15P3 | cytosol | 2.7.4.6 | (Nme3) or (Nme7) or (Nme2 and Nme1) or (Nme6) or (Nme2 and Nme1) or (Nme7) | -
CTP synthase  NH3 | ATP C10H12N5O13P3 + Ammonium + UTP C9H11N2O15P3 → ADP C10H12N5O10P2 + CTP C9H12N3O14P3 + 2 H+ + Phosphate | cytosol | 6.3.4.2 | Ctps1 | -
UMP kinase (UTP) | UMP C9H11N2O9P + UTP C9H11N2O15P3 ⇌ 2 UDP C9H11N2O12P2 | cytosol | - | Cmpk1 | -
Ribonucleoside-diphosphate reductase (UDP) | Reduced thioredoxin + UDP C9H11N2O12P2 → DUDP C9H11N2O11P2 + H2O + Oxidized thioredoxin | cytosol | 1.17.4.1 | Rrm1 and Rrm2 | -
Nucleoside-diphosphatase (dUDP) | DUDP C9H11N2O11P2 + H2O → DUMP C9H11N2O8P + H+ + Phosphate | cytosol | 3.6.1.23 | Dtymk | -
Thymidylate synthase | DUMP C9H11N2O8P + 5,10-Methylenetetrahydrofolate → 7,8-Dihydrofolate + DTMP C10H13N2O8P | cytosol | 2.1.1.45 | Tyms | -
DTMP kinase | ATP C10H12N5O13P3 + DTMP C10H13N2O8P ⇌ ADP C10H12N5O10P2 + DTDP C10H13N2O11P2 | cytosol | 2.7.4.12, 2.7.4.13, 2.7.4.9 | Dtymk | -
Nucleoside-diphosphate kinase (ATP:dTDP) | ATP C10H12N5O13P3 + DTDP C10H13N2O11P2 ⇌ ADP C10H12N5O10P2 + DTTP C10H13N2O14P3 | cytosol | 2.7.4.6 | (Nme3) or (Nme2 and Nme1) or (Nme6) or (Nme7) or (Nme7) or (Nme2 and Nme1) | -
Nucleoside-diphosphate kinase (ATP:dUDP) | ATP C10H12N5O13P3 + DUDP C9H11N2O11P2 ⇌ ADP C10H12N5O10P2 + DUTP C9H11N2O14P3 | cytosol | 2.7.4.6 | (Nme3) or (Nme2 and Nme1) or (Nme6) or (Nme7) or (Nme7) or (Nme2 and Nme1) | -
Thioredoxin reductase (NADPH) | H+ + NADPH + Oxidized thioredoxin → NADP+ + Reduced thioredoxin | cytosol | 1.6.4.5, 1.8.1.9 | (Txnrd1) or (Txnrd1) or (Txnrd1) or (Txnrd1) | -
Ribonucleoside-diphosphate reductase (ADP) | ADP C10H12N5O10P2 + Reduced thioredoxin → DADP C10H12N5O9P2 + H2O + Oxidized thioredoxin | cytosol | 1.17.4.1 | Rrm1 and Rrm2 | -
Ribonucleoside-diphosphate reductase (GDP) | GDP C10H12N5O11P2 + Reduced thioredoxin → DGDP C10H12N5O10P2 + H2O + Oxidized thioredoxin | cytosol | 1.17.4.1 | Rrm1 and Rrm2 | -
Deoxyguanylate kinase (dGMP:ATP) | ATP C10H12N5O13P3 + DGMP C10H12N5O7P ⇌ ADP C10H12N5O10P2 + DGDP C10H12N5O10P2 | cytosol | 2.7.4.12, 2.7.4.13, 2.7.4.8 | Guk1 | -
Nucleoside-diphosphate kinase (ATP:dGDP) | ATP C10H12N5O13P3 + DGDP C10H12N5O10P2 ⇌ ADP C10H12N5O10P2 + DGTP C10H12N5O13P3 | cytosol | 2.7.4.6 | (Nme3) or (Nme2 and Nme1) or (Nme6) or (Nme7) or (Nme7) or (Nme2 and Nme1) | -
UMP kinase (dGTP) | DGTP C10H12N5O13P3 + UMP C9H11N2O9P ⇌ DGDP C10H12N5O10P2 + UDP C9H11N2O12P2 | cytosol | - | Cmpk1 | -
UMP kinase | ATP C10H12N5O13P3 + UMP C9H11N2O9P ⇌ ADP C10H12N5O10P2 + UDP C9H11N2O12P2 | cytosol | 2.7.4.14, 2.7.4.22, 2.7.4.4 | Cmpk1 | -
UMP kinase (GTP) | GTP C10H12N5O14P3 + UMP C9H11N2O9P ⇌ GDP C10H12N5O11P2 + UDP C9H11N2O12P2 | cytosol | - | Cmpk1 | -
Cytidine kinase (ATP), mitochondrial | ATP C10H12N5O13P3 + Cytidine → ADP C10H12N5O10P2 + CMP C9H12N3O8P + H+ | mitochondrion | 2.7.1.213, 2.7.1.48 | - | -
Cytidylate kinase (CMP),mitochondrial | ATP C10H12N5O13P3 + CMP C9H12N3O8P ⇌ ADP C10H12N5O10P2 + CDP C9H12N3O11P2 | mitochondrion | 2.7.4.14, 2.7.4.25 | - | -
ATP:CDP phosphotransferase, mitochondria | ATP C10H12N5O13P3 + CDP C9H12N3O11P2 ⇌ ADP C10H12N5O10P2 + CTP C9H12N3O14P3 | mitochondrion | 2.7.4.6 | Nme4 | -
Cytidine deaminase, nuclear | Cytidine + H+ + H2O → Ammonium + Uridine | nucleus | 3.5.4.5 | Aicda | -
Cytidylate kinase (CMP),nuclear | ATP C10H12N5O13P3 + CMP C9H12N3O8P ⇌ ADP C10H12N5O10P2 + CDP C9H12N3O11P2 | nucleus | 2.7.4.14, 2.7.4.25 | Cmpk1 | -
Cytidylate kinase (CMP,dGTP),nuclear | CMP C9H12N3O8P + DGTP C10H12N5O13P3 ⇌ CDP C9H12N3O11P2 + DGDP C10H12N5O10P2 | nucleus | - | Cmpk1 | -
Cytidylate kinase (dCMP,CTP),nuclear | CTP C9H12N3O14P3 + DCMP C9H12N3O7P ⇌ CDP C9H12N3O11P2 + DCDP C9H12N3O10P2 | nucleus | - | Cmpk1 | -
Cytidylate kinase (CMP),nuclear | CMP C9H12N3O8P + GTP C10H12N5O14P3 ⇌ CDP C9H12N3O11P2 + GDP C10H12N5O11P2 | nucleus | - | Cmpk1 | -
Cytidylate kinase (CMP,CTP),nuclear | CMP C9H12N3O8P + CTP C9H12N3O14P3 ⇌ 2 CDP C9H12N3O11P2 | nucleus | - | Cmpk1 | -
Cytidylate kinase (CMP,UTP),nuclear | CMP C9H12N3O8P + UTP C9H11N2O15P3 ⇌ CDP C9H12N3O11P2 + UDP C9H11N2O12P2 | nucleus | - | Cmpk1 | -
Cytidylate kinase (CMP,dATP),nuclear | CMP C9H12N3O8P + DATP C10H12N5O12P3 ⇌ CDP C9H12N3O11P2 + DADP C10H12N5O9P2 | nucleus | - | Cmpk1 | -
Cytidylate kinase (CMP,dCTP),nuclear | CMP C9H12N3O8P + DCTP C9H12N3O13P3 ⇌ CDP C9H12N3O11P2 + DCDP C9H12N3O10P2 | nucleus | - | Cmpk1 | -
Nucleoside-diphosphate kinase (ATP:CDP),nuclear | ATP C10H12N5O13P3 + CDP C9H12N3O11P2 ⇌ ADP C10H12N5O10P2 + CTP C9H12N3O14P3 | nucleus | 2.7.4.6 | (Nme2 and Nme1) or (Nme1 and Nme2) | -
UMP kinase (CTP),nuclear | CTP C9H12N3O14P3 + UMP C9H11N2O9P ⇌ CDP C9H12N3O11P2 + UDP C9H11N2O12P2 | nucleus | - | Cmpk1 | -
Cytidylate kinase (dCMP,CTP),nuclear | DCMP C9H12N3O7P + UTP C9H11N2O15P3 ⇌ DCDP C9H12N3O10P2 + UDP C9H11N2O12P2 | nucleus | - | Cmpk1 | -
Cytidylate kinase (dCMP,dGTP),nuclear | DCMP C9H12N3O7P + DGTP C10H12N5O13P3 ⇌ DCDP C9H12N3O10P2 + DGDP C10H12N5O10P2 | nucleus | - | Cmpk1 | -
Cytidylate kinase (dCMP,dCTP),nuclear | DCMP C9H12N3O7P + DCTP C9H12N3O13P3 ⇌ 2 DCDP C9H12N3O10P2 | nucleus | - | Cmpk1 | -
Cytidylate kinase (dCMP,dATP),nuclear | DATP C10H12N5O12P3 + DCMP C9H12N3O7P ⇌ DADP C10H12N5O9P2 + DCDP C9H12N3O10P2 | nucleus | - | Cmpk1 | -
Nucleoside-diphosphate kinase (ATP:dADP), nuclear | ATP C10H12N5O13P3 + DADP C10H12N5O9P2 ⇌ ADP C10H12N5O10P2 + DATP C10H12N5O12P3 | nucleus | 2.7.4.6 | (Nme2 and Nme1) or (Nme1 and Nme2) | -
UMP kinase (dATP),nuclear | DATP C10H12N5O12P3 + UMP C9H11N2O9P ⇌ DADP C10H12N5O9P2 + UDP C9H11N2O12P2 | nucleus | - | Cmpk1 | -
Deoxycytidine kinase, nuclear (UTP) | Deoxycytidine + UTP C9H11N2O15P3 ⇌ DCMP C9H12N3O7P + H+ + UDP C9H11N2O12P2 | nucleus | 2.7.1.74 | Dck | -
Cytidylate kinase (dCMP),nuclear | ATP C10H12N5O13P3 + DCMP C9H12N3O7P ⇌ ADP C10H12N5O10P2 + DCDP C9H12N3O10P2 | nucleus | 2.7.4.13, 2.7.4.14, 2.7.4.25 | Cmpk1 | -
Cytidylate kinase (dCMP,GTP),nuclear | DCMP C9H12N3O7P + GTP C10H12N5O14P3 ⇌ DCDP C9H12N3O10P2 + GDP C10H12N5O11P2 | nucleus | - | Cmpk1 | -
Nucleoside-diphosphate kinase (ATP:dCDP), nuclear | ATP C10H12N5O13P3 + DCDP C9H12N3O10P2 ⇌ ADP C10H12N5O10P2 + DCTP C9H12N3O13P3 | nucleus | 2.7.4.6 | (Nme2 and Nme1) or (Nme1 and Nme2) | -
UMP kinase (dCTP),nuclear | DCTP C9H12N3O13P3 + UMP C9H11N2O9P ⇌ DCDP C9H12N3O10P2 + UDP C9H11N2O12P2 | nucleus | - | Cmpk1 | -
Nucleoside-diphosphate kinase (ATP:UDP), nuclear | ATP C10H12N5O13P3 + UDP C9H11N2O12P2 ⇌ ADP C10H12N5O10P2 + UTP C9H11N2O15P3 | nucleus | 2.7.4.6 | (Nme2 and Nme1) or (Nme1 and Nme2) | -
UMP kinase (UTP),nuclear | UMP C9H11N2O9P + UTP C9H11N2O15P3 ⇌ 2 UDP C9H11N2O12P2 | nucleus | - | Cmpk1 | -
UMP kinase (GTP),nuclear | GTP C10H12N5O14P3 + UMP C9H11N2O9P ⇌ GDP C10H12N5O11P2 + UDP C9H11N2O12P2 | nucleus | - | Cmpk1 | -
UMP kinase (dGTP),nuclear | DGTP C10H12N5O13P3 + UMP C9H11N2O9P ⇌ DGDP C10H12N5O10P2 + UDP C9H11N2O12P2 | nucleus | - | Cmpk1 | -
Nucleoside-diphosphate kinase (ATP:dGDP), nuclear | ATP C10H12N5O13P3 + DGDP C10H12N5O10P2 ⇌ ADP C10H12N5O10P2 + DGTP C10H12N5O13P3 | nucleus | 2.7.4.6 | (Nme2 and Nme1) or (Nme1 and Nme2) | -
UMP kinase  nuclear | ATP C10H12N5O13P3 + UMP C9H11N2O9P ⇌ ADP C10H12N5O10P2 + UDP C9H11N2O12P2 | nucleus | 2.7.4.14, 2.7.4.22, 2.7.4.4 | Cmpk1 | -
Deoxycytidine kinase, nuclear (ATP) | ATP C10H12N5O13P3 + Deoxycytidine ⇌ ADP C10H12N5O10P2 + DCMP C9H12N3O7P + H+ | nucleus | 2.7.1.145, 2.7.1.213, 2.7.1.74 | Dck | -
Deoxyadenosine deaminase, extracellular | dad__2 + H+ + H2O → Deoxyinosine + Ammonium | extracellular space | 3.5.4.4 | Ada | -
Deoxycytidine kinase, mitochondrial (ATP) | ATP C10H12N5O13P3 + Deoxycytidine ⇌ ADP C10H12N5O10P2 + DCMP C9H12N3O7P + H+ | mitochondrion | 2.7.1.145, 2.7.1.213, 2.7.1.74 | - | -
Deoxycytidine deaminase, nuclear | Deoxycytidine + H+ + H2O → Deoxyuridine + Ammonium | nucleus | 3.5.4.5 | Aicda | -
Deoxyguanosine kinase | ATP C10H12N5O13P3 + Deoxyguanosine → ADP C10H12N5O10P2 + DGMP C10H12N5O7P + H+ | mitochondrion | 2.7.1.113, 2.7.1.145, 2.7.1.74 | (Dguok) or (Dguok) or (Dguok) or (Dguok) or (Dguok) | -
Deoxyguanylate kinase (dGMP:dATP) (mitochondrial) | DATP C10H12N5O12P3 + DGMP C10H12N5O7P ⇌ DADP C10H12N5O9P2 + DGDP C10H12N5O10P2 | mitochondrion | - | - | -
Nucleoside-diphosphate kinase, mitochondria | ATP C10H12N5O13P3 + DADP C10H12N5O9P2 ⇌ ADP C10H12N5O10P2 + DATP C10H12N5O12P3 | mitochondrion | 2.7.4.6 | Nme4 | -
Nucleoside-diphosphate kinase (ATP:dGDP), mitochondrial | ATP C10H12N5O13P3 + DGDP C10H12N5O10P2 ⇌ ADP C10H12N5O10P2 + DGTP C10H12N5O13P3 | mitochondrion | 2.7.4.6 | Nme4 | -
Deoxyuridine kinase (ATP:Deoxyuridine) | ATP C10H12N5O13P3 + Deoxyuridine → ADP C10H12N5O10P2 + DUMP C9H11N2O8P + H+ | cytosol | 2.7.1.145, 2.7.1.21 | (Gm6091) or (Tk2) | -
Deoxyuridine phosphorylase | Deoxyuridine + Phosphate ⇌ 2-Deoxy-D-ribose 1-phosphate + Uracil | cytosol | 2.4.2.1, 2.4.2.2, 2.4.2.3 | (Pnp2) or (Upp2) | -
Guanosine kinase (mitochondrial) | ATP C10H12N5O13P3 + Guanosine → ADP C10H12N5O10P2 + GMP C10H12N5O8P + H+ | mitochondrion | 2.7.1.73 | - | -
Guanylate kinase (GMP:ATP), mitochondrial | ATP C10H12N5O13P3 + GMP C10H12N5O8P ⇌ ADP C10H12N5O10P2 + GDP C10H12N5O11P2 | mitochondrion | 2.7.4.8 | - | -
Guanylate cyclase | GTP C10H12N5O14P3 → 3',5'-Cyclic GMP + Diphosphate | cytosol | 4.6.1.1, 4.6.1.2 | (Gucy1a2 and Gucy1b1) or (Npr2) or (Gucy1a1 and 2974) or (Gucy2f) or (Npr2) or (Gucy2c) or (Npr1) or (Gucy1a2 and 2974) or (Gucy2e) or (Gucy1a1 and Gucy1b1) | -
3',5'-cyclic-nucleotide phosphodiesterase | 3',5'-Cyclic GMP + H2O → GMP C10H12N5O8P + H+ | cytosol | 3.1.4.17, 3.1.4.35 | (Pde3a) or (Pde6c) or or (Pde5a) or or (Pde1a) or or (Pde11a) or (Pde5a) or (Pde10a) or or (Pde6a and Pde6b and Pde6h) or (Pde3b) or or or (Pde1c) or (Pde1a) or (Pde2a) or or (Pde1b) or (Pde5a) or or or or or or or or (Pde3b) or or or (Pde6a and Pde6c and Pde6d and Pde6b and Pde6g) or | -
Insosine kinase, mitochondrial | ATP C10H12N5O13P3 + Inosine → ADP C10H12N5O10P2 + H+ + IMP C10H11N4O8P | mitochondrion | 2.7.1.73 | - | -
Nucleoside-diphosphatase (IDP), extracellular | H2O + IDP C10H11N4O11P2 → H+ + IMP C10H11N4O8P + Phosphate | extracellular space | 3.6.1.5, 3.6.1.6, 3.6.1.64 | Cant1 | -
Nucleoside-diphosphatase (GDP), extracellular | GDP C10H12N5O11P2 + H2O → GMP C10H12N5O8P + H+ + Phosphate | extracellular space | 3.6.1.42, 3.6.1.5, 3.6.1.6 | Cant1 | -
5'-nucleotidase (GMP), extracellular | GMP C10H12N5O8P + H2O → Guanosine + Phosphate | extracellular space | 3.1.3.5 | Nt5e | -
Nucleoside-diphosphatase (UDP), endoplasmic reticulum | H2O + UDP C9H11N2O12P2 → H+ + Phosphate + UMP C9H11N2O9P | endoplasmic reticulum | 3.1.3.2, 3.6.1.5, 3.6.1.6 | - | -
Nucleoside-diphosphatase (UDP), Golgi apparatus | H2O + UDP C9H11N2O12P2 → H+ + Phosphate + UMP C9H11N2O9P | Golgi apparatus | 3.1.3.2, 3.6.1.5, 3.6.1.6 | Entpd4 | -
Nucleoside-diphosphatase (UTP), extracellular | H2O + UTP C9H11N2O15P3 → H+ + Phosphate + UDP C9H11N2O12P2 | extracellular space | 3.1.3.2, 3.6.1.15, 3.6.1.39 | Cant1 | -
Nucleoside-diphosphatase (UDP), extracellular | H2O + UDP C9H11N2O12P2 → H+ + Phosphate + UMP C9H11N2O9P | extracellular space | 3.1.3.2, 3.6.1.5, 3.6.1.6 | Cant1 | -
5'-nucleotidase (UMP), extracellular | H2O + UMP C9H11N2O9P → Phosphate + Uridine | extracellular space | 3.1.3.5 | Nt5e | -
Nucleoside-diphosphate kinase (ATP:GDP) | ATP C10H12N5O13P3 + GDP C10H12N5O11P2 ⇌ ADP C10H12N5O10P2 + GTP C10H12N5O14P3 | cytosol | 2.7.4.6 | (Nme3) or (Nme6) or (Nme2 and Nme1) or (Nme7) or (Nme2 and Nme1) or (Nme7) | -
Nucleoside-diphosphate kinase (ATP dIDP) | ATP C10H12N5O13P3 + DIDP; 2'-deoxyinosine-5'-diphosphate(3-) ⇌ ADP C10H12N5O10P2 + DITP(4-) | cytosol | 2.7.4.6 | (Nme3) or (Nme2 and Nme1) or (Nme6) or (Nme7) or (Nme7) or (Nme2 and Nme1) | -
Nucleoside triphosphate pyrophosphorylase (ditp) | DITP(4-) + H2O → DIMP C10H12N4O7P + H+ + Diphosphate | cytosol | 3.6.1.-, 3.6.1.66 | (Itpa) or (Itpa) | -
5'-nucleotidase (dIMP) | DIMP C10H12N4O7P + H2O → Deoxyinosine + Phosphate | cytosol | - | Nt5c | -
Nucleoside-diphosphate kinase (ATP:dIDP), mitochondrial | ATP C10H12N5O13P3 + DIDP; 2'-deoxyinosine-5'-diphosphate(3-) ⇌ ADP C10H12N5O10P2 + DITP(4-) | mitochondrion | 2.7.4.6 | Nme4 | -
Nucleoside-diphosphate kinase (ATP:dIDP), nuclear | ATP C10H12N5O13P3 + DIDP; 2'-deoxyinosine-5'-diphosphate(3-) ⇌ ADP C10H12N5O10P2 + DITP(4-) | nucleus | 2.7.4.6 | (Nme2 and Nme1) or (Nme1 and Nme2) | -
Nucleoside-diphosphate kinase (ATP:GDP), mitochondrial | ATP C10H12N5O13P3 + GDP C10H12N5O11P2 ⇌ ADP C10H12N5O10P2 + GTP C10H12N5O14P3 | mitochondrion | 2.7.4.6 | Nme4 | -
Nucleoside-diphosphate kinase (ATP:GDP), nuclear | ATP C10H12N5O13P3 + GDP C10H12N5O11P2 ⇌ ADP C10H12N5O10P2 + GTP C10H12N5O14P3 | nucleus | 2.7.4.6 | (Nme2 and Nme1) or (Nme1 and Nme2) | -
ATP:dTDP phosphotransferase, mitochondria | ATP C10H12N5O13P3 + DTDP C10H13N2O11P2 ⇌ ADP C10H12N5O10P2 + DTTP C10H13N2O14P3 | mitochondrion | 2.7.4.6 | Nme4 | -
Nucleoside-diphosphate kinase (ATP:dTDP), nuclear | ATP C10H12N5O13P3 + DTDP C10H13N2O11P2 ⇌ ADP C10H12N5O10P2 + DTTP C10H13N2O14P3 | nucleus | 2.7.4.6 | (Nme2 and Nme1) or (Nme1 and Nme2) | -
Nucleoside-diphosphate kinase (ATP:dUDP), nuclear | ATP C10H12N5O13P3 + DUDP C9H11N2O11P2 ⇌ ADP C10H12N5O10P2 + DUTP C9H11N2O14P3 | nucleus | 2.7.4.6 | (Nme2 and Nme1) or (Nme1 and Nme2) | -
DUTP diphosphatase, nuclear | DUTP C9H11N2O14P3 + H2O → DUMP C9H11N2O8P + H+ + Diphosphate | nucleus | 3.6.1.-, 3.6.1.23, 3.6.1.9 | Dut | -
ATP:dCDP phosphotransferase, mitochondria | ATP C10H12N5O13P3 + DCDP C9H12N3O10P2 ⇌ ADP C10H12N5O10P2 + DCTP C9H12N3O13P3 | mitochondrion | 2.7.4.6 | Nme4 | -
Nucleoside diphosphate kinase  ATPIDP | ATP C10H12N5O13P3 + IDP C10H11N4O11P2 ⇌ ADP C10H12N5O10P2 + ITP C10H11N4O14P3 | cytosol | 2.7.4.6 | (Nme3) or (Nme2 and Nme1) or (Nme6) or (Nme7) or (Nme7) or (Nme2 and Nme1) | -
Nucleoside triphosphate pyrophosphorylase (itp) | H2O + ITP C10H11N4O14P3 → H+ + IMP C10H11N4O8P + Diphosphate | cytosol | 3.6.1.-, 3.6.1.8, 3.6.1.9 | (Itpa) or (Itpa) | -
ATP:IDP phosphotransferase, mitochondria | ATP C10H12N5O13P3 + IDP C10H11N4O11P2 ⇌ ADP C10H12N5O10P2 + ITP C10H11N4O14P3 | mitochondrion | 2.7.4.6 | Nme4 | -
Nucleoside-diphosphate kinase (ATP:IDP), nuclear | ATP C10H12N5O13P3 + IDP C10H11N4O11P2 ⇌ ADP C10H12N5O10P2 + ITP C10H11N4O14P3 | nucleus | 2.7.4.6 | (Nme2 and Nme1) or (Nme1 and Nme2) | -
5'-nucleotidase (UMP), mitochondrial | H2O + UMP C9H11N2O9P → Phosphate + Uridine | mitochondrion | 3.1.3.5 | Nt5m | -
5'-nucleotidase (CMP), extracellular | CMP C9H12N3O8P + H2O → Cytidine + Phosphate | extracellular space | 3.1.3.5, 3.1.3.91 | Nt5e | -
5'-nucleotidase (AMP), extracellular | AMP C10H12N5O7P + H2O → Adenosine + Phosphate | extracellular space | 3.1.3.5 | Nt5e | -
Adenosine deaminase, extracellular | Adenosine + H+ + H2O → Inosine + Ammonium | extracellular space | 3.5.4.4 | Ada | -
5'-nucleotidase (dGMP) | DGMP C10H12N5O7P + H2O → Deoxyguanosine + Phosphate | cytosol | 3.1.3.5, 3.1.3.89 | (Nt5c2) or (Nt5c) | -
Nucleoside-triphosphatase (GTP) | GTP C10H12N5O14P3 + H2O → GDP C10H12N5O11P2 + H+ + Phosphate | extracellular space | 3.6.1.15, 3.6.1.5, 3.6.5.1 | Cant1 | -
Nucleoside triphosphate pyrophosphorylase (xtp) | H2O + XTP → H+ + Diphosphate + Xanthosine 5'-phosphate | cytosol | 3.6.1.-, 3.6.1.66 | (Itpa) or (Itpa) | -
3',5'-cyclic-nucleotide phosphodiesterase,Golgi | CAMP C10H11N5O6P + H2O → AMP C10H12N5O7P + H+ | Golgi apparatus | 3.1.4.17, 3.1.4.53 | Pde10a | -
3',5'-cyclic-nucleotide phosphodiesterase, Golgi | 3',5'-Cyclic GMP + H2O → GMP C10H12N5O8P + H+ | Golgi apparatus | 3.1.4.17, 3.1.4.35 | Pde10a | -
Sulfate adenylyltransferase | ATP C10H12N5O13P3 + H+ + Sulfate → Adenosine 5'-phosphosulfate + Diphosphate | cytosol | 2.7.7.4 | (Papss2) or (Papss1) | -
Adenylyl-sulfate kinase | Adenosine 5'-phosphosulfate + ATP C10H12N5O13P3 → ADP C10H12N5O10P2 + H+ + 3'-Phosphoadenylyl sulfate | cytosol | 2.7.1.25 | (Papss2) or (Papss1) | -
3'-Phospho-5'-adenylyl sulfate 3'-phosphohydrolase | H2O + 3'-Phosphoadenylyl sulfate → Adenosine 5'-phosphosulfate + Phosphate | cytosol | 3.1.3.7 | Bpnt1 | -
Thymidine kinase (ATP:thymidine) | ATP C10H12N5O13P3 + Thymidine C10H14N2O5 → ADP C10H12N5O10P2 + DTMP C10H13N2O8P + H+ | cytosol | 2.7.1.145, 2.7.1.21 | (Tk2) or (Gm6091) | -
Thioredoxin reductase  NADPH | H+ + NADPH + Oxidized thioredoxin → NADP+ + Reduced thioredoxin | mitochondrion | 1.6.4.5, 1.8.1.9 | (Txnrd3) or (Txnrd2) or (Txnrd2) or (Txnrd2) | -
UMP kinase (mitochondrial, ATP) | ATP C10H12N5O13P3 + UMP C9H11N2O9P ⇌ ADP C10H12N5O10P2 + UDP C9H11N2O12P2 | mitochondrion | 2.7.4.14, 2.7.4.22, 2.7.4.4 | - | -
ATP:UDP phosphotransferase, mitochondria | ATP C10H12N5O13P3 + UDP C9H11N2O12P2 ⇌ ADP C10H12N5O10P2 + UTP C9H11N2O15P3 | mitochondrion | 2.7.4.6 | Nme4 | -
Deoxyadenosine deaminase | dad__2 + H+ + H2O → Deoxyinosine + Ammonium | cytosol | 3.5.4.4 | Ada | -
Deoxyadenosine kinase | ATP C10H12N5O13P3 + dad__2 → ADP C10H12N5O10P2 + DAMP C10H12N5O6P + H+ | cytosol | 2.7.1.145, 2.7.1.74, 2.7.1.76 | - | -
5'-nucleotidase (dAMP) | DAMP C10H12N5O6P + H2O → dad__2 + Phosphate | cytosol | 3.1.3.5, 3.1.3.89 | Nt5c2 | -
Deoxyuridine kinase (ATP:Deoxyuridine), mitochondrial | ATP C10H12N5O13P3 + Deoxyuridine → ADP C10H12N5O10P2 + DUMP C9H11N2O8P + H+ | mitochondrion | 2.7.1.145, 2.7.1.21 | Tk2 | -
5'-nucleotidase (dUMP),mitochondrial | DUMP C9H11N2O8P + H2O → Deoxyuridine + Phosphate | mitochondrion | 3.1.3.5, 3.1.3.89 | Nt5m | -
Uridylate kinase (dUMP), mitochondrial | ATP C10H12N5O13P3 + DUMP C9H11N2O8P ⇌ ADP C10H12N5O10P2 + DUDP C9H11N2O11P2 | mitochondrion | 2.7.4.13, 2.7.4.4, 2.7.4.9 | - | -
ATP:dUDP phosphotransferase, mitochondria | ATP C10H12N5O13P3 + DUDP C9H11N2O11P2 ⇌ ADP C10H12N5O10P2 + DUTP C9H11N2O14P3 | mitochondrion | 2.7.4.6 | Nme4 | -
DUTP diphosphatase | DUTP C9H11N2O14P3 + H2O → DUMP C9H11N2O8P + H+ + Diphosphate | mitochondrion | 3.6.1.-, 3.6.1.23, 3.6.1.9 | Dut | -
5'-nucleotidase (dTMP), mitochondrial | DTMP C10H13N2O8P + H2O → Phosphate + Thymidine C10H14N2O5 | mitochondrion | 3.1.3.35, 3.1.3.5, 3.1.3.89 | Nt5m | -
Thymidine kinase (ATP:thymidine) | ATP C10H12N5O13P3 + Thymidine C10H14N2O5 → ADP C10H12N5O10P2 + DTMP C10H13N2O8P + H+ | mitochondrion | 2.7.1.145, 2.7.1.21 | Tk2 | -

Genes: Ada, Ak7, Ak1, Ak5, Ak3, Adcy6, Adcy10, Adcy3, Adcy8, Adcy2, Adcy7, Adcy1, Adcy4, Adcy9, Adcy5, Adk, Nudt5, Nudt9, Papss2, Papss1, Adsl, Adss2, Adss1, Ampd2, Ampd1, Ampd3, Nudt2, Entpd2, Entpd1, Entpd3, Entpd6, Entpd5, Bpnt1, Ctps1, Uck2, Uck1, Aicda, Cmpk1, Dck, Guk1, Dguok, Dtymk, Gm6091, Tk2, Pnp2, Upp2, Dut, Gmpr, Gmpr2, Gmps, Gucy1a2, Gucy1b1, Npr2, Gucy1a1, 2974, Gucy2f, Gucy2c, Npr1, Gucy2e, Impdh1, Impdh2, Cant1, Entpd4, Nme3, Nme6, Nme2, Nme1, Nme7, Nme4, Nt5c2, Nt5c, Nt5m, Nt5e, Itpa, Pde3a, Pde4b, Pde8a, Pde1b, Pde7a, Pde4c, Pde1c, Pde4d, Pde1a, Pde3b, Pde8b, Pde10a, Pde2a, Pde11a, Pde7b, Pde6c, Pde5a, Pde6a, Pde6b, Pde6h, Pde6d, Pde6g, Rrm1, Rrm2, Tyms, Txnrd1, Txnrd3, Txnrd2